glycolysis I (from glucose 6-phosphate) in an organism or community that the file does not name
Subsystem of output_orthofinder_from_IAI1 (PaulineGHG/aucomana), a genome-scale metabolic model of an organism or community that the file does not name. It holds 12 reactions and 18 genes.

1. enolase (2PGADEHYDRAT-RXN)
   2-phospho-D-glycerate <-> H2O + phosphoenolpyruvate  (cytosol)
   Genes: (EcHS_A1654) or (EcHS_A2923)

2. pyruvate kinase I (PEPDEPHOS-RXN)
   H+ + phosphoenolpyruvate + ADP -> pyruvate + ATP  (cytosol)
   Genes: (EcHS_A1757) or (EcHS_A1947)

3. phosphoenolpyruvate synthase (PEPSYNTH-RXN)
   H2O + ATP + pyruvate <-> 2 H+ + phosphate + phosphoenolpyruvate + AMP  (cytosol)
   Genes: EcHS_A1781

4. phosphoglycero mutase III, cofactor-independent (3PGAREARR-RXN)
   2-phospho-D-glycerate <-> 3-phospho-D-glycerate  (cytosol)
   Genes: (EcHS_A3824) or (EcHS_A0809)

5. phosphoglycerate kinase (PHOSGLYPHOS-RXN)
   3-phospho-D-glycerate + ATP <-> 3-phospho-D-glyceroyl phosphate + ADP  (cytosol)
   Genes: EcHS_A3084

6. glyceraldehyde-3-phosphate dehydrogenase C (GAPOXNPHOSPHN-RXN)
   D-glyceraldehyde 3-phosphate + phosphate + NAD+ <-> H+ + 3-phospho-D-glyceroyl phosphate + NADH  (cytosol)
   Genes: (EcHS_A1864) or (EcHS_A1499)

7. phosphoglycero mutase III, cofactor-independent (RXN-15513)
   2-phospho-D-glycerate <-> 3-phospho-D-glycerate  (cytosol)
   Genes: (EcHS_A3824) or (EcHS_A0809)

8. glucosephosphate isomerase (PGLUCISOM-RXN)
   D-glucopyranose 6-phosphate <-> β-D-fructofuranose 6-phosphate  (cytosol)
   Genes: EcHS_A4264

9. 6-phosphofructokinase II (6PFRUCTPHOS-RXN)
   ATP + β-D-fructofuranose 6-phosphate -> H+ + ADP + β-D-fructose 1,6-bisphosphate  (cytosol)
   Genes: (EcHS_A1804) or (EcHS_A4146)

10. fructose-bisphosphate aldolase, class II (F16ALDOLASE-RXN)
   β-D-fructose 1,6-bisphosphate <-> glycerone phosphate + D-glyceraldehyde 3-phosphate  (cytosol)
   Genes: (EcHS_A3083) or (EcHS_A2233)

11. triosephosphate isomerase (TRIOSEPISOMERIZATION-RXN)
   D-glyceraldehyde 3-phosphate <-> glycerone phosphate  (cytosol)
   Genes: EcHS_A4150

12. fructose 1,6-bisphosphatase II (F16BDEPHOS-RXN)
   β-D-fructose 1,6-bisphosphate + H2O -> phosphate + β-D-fructofuranose 6-phosphate  (cytosol)
   Genes: (EcHS_A4156) or (EcHS_A4485)

Genes: EcHS_A1654, EcHS_A2923, EcHS_A3824, EcHS_A0809, EcHS_A1804, EcHS_A4146, EcHS_A3083, EcHS_A2233, EcHS_A4156, EcHS_A4485, EcHS_A1864, EcHS_A1499, EcHS_A1757, EcHS_A1947, EcHS_A1781, EcHS_A4264, EcHS_A3084, EcHS_A4150